Lactobacillus salivarius SMXD51 (Tjmoutinho/Lactobacillus): alpha-Linolenic acid metabolism
Organism: Ligilactobacillus salivarius SMXD51
3 reactions and 1 gene.
The model file names no subsystems; reactions are grouped by the subsystem or pathway that their identifiers have in BiGG, VMH, KEGG or MetaCyc, so a group may be only a fragment of its pathway.

1. rxn07680 (rxn07680_c), EC 1.1.1.211, 1.1.1.35
   NAD + 3-Hydroxy-OPC8-CoA ⇌ NADH + H+ + 3-Oxo-OPC8-CoA  (cytosol)
   Genes: 1108963_._3_._peg_._901

2. rxn07688 (rxn07688_c), EC 1.1.1.211, 1.1.1.35
   NAD + 3-Hydroxy-OPC4-CoA ⇌ NADH + H+ + 3-Oxo-OPC4-CoA  (cytosol)
   Genes: 1108963_._3_._peg_._901

3. rxn07684 (rxn07684_c), EC 1.1.1.211, 1.1.1.35
   NAD + 3-Hydroxy-OPC6-CoA ⇌ NADH + H+ + 3-Oxo-OPC6-CoA  (cytosol)
   Genes: 1108963_._3_._peg_._901